Cardiolipin Biosynthesis CL(a-13:0/a-15:0/a-21:0/i-22:0) (SMP0044055, PW044959)

Organism: Homo sapiens
Category: Disease

Description
Cardiolipin (CL) is an important component of the inner mitochondrial membrane where it constitutes about 20% of the total lipid composition. It is essential for the optimal function of numerous enzymes that are involved in mitochondrial energy metabolism. (Wikipedia) Cardiolipin biosynthesis occurs mainly in the mitochondria, but there also exists an alternative synthesis route for CDP-diacylglycerol that takes place in the endoplasmic reticulum. This second route may supplement this pathway. All membrane-localized enzymes are coloured dark green in the image. First, dihydroxyacetone phosphate (or glycerone phosphate) from glycolysis is used by the cytosolic enzyme glycerol-3-phosphate dehydrogenase [NAD(+)] to synthesize sn-glycerol 3-phosphate. Second, the mitochondrial outer membrane enzyme glycerol-3-phosphate acyltransferase esterifies an acyl-group to the sn-1 position of sn-glycerol 3-phosphate to form 1-acyl-sn-glycerol 3-phosphate (lysophosphatidic acid or LPA). Third, the enzyme 1-acyl-sn-glycerol-3-phosphate acyltransferase converts LPA into phosphatidic acid (PA or 1,2-diacyl-sn-glycerol 3-phosphate) by esterifying an acyl-group to the sn-2 position of the glycerol backbone. PA is then transferred to the inner mitochondrial membrane to continue cardiolipin synthesis. Fourth, magnesium-dependent phosphatidate cytidylyltransferase catalyzes the conversion of PA into CDP-diacylglycerol. Fifth, CDP-diacylglycerol--glycerol-3-phosphate 3-phosphatidyltransferase synthesizes phosphatidylglycerophosphate (PGP). Sixth, phosphatidylglycerophosphatase and protein-tyrosine phosphatase dephosphorylates PGP to form phosphatidylglycerol (PG). Last, cardiolipin synthase catalyzes the synthesis of cardiolipin by transferring a phosphatidyl group from a second CDP-diacylglycerol to PG. It requires a divalent metal cation cofactor. Newly synthesized cardiolipins undergo remodeling, a process carried out by the enzyme tafazzin. A mutated tafazzin gene disrupts this post-synthetic remodeling and causes Barth syndrome (BTHS), an X-linked human disease (PMID: 16973164). BTHS patients seem to lack acyl specificity and consequently, many potential cardiolipin species can exist (PMID: 16226238).

Reactions and transport
1. NADH + Dihydroxyacetone phosphate + Hydrogen Ion => NAD + Glycerol 3-phosphate; catalyst: Glycerol-3-phosphate dehydrogenase [NAD(+)], cytoplasmic (GPD1)
2. Anteisotridecanoyl-CoA + Glycerol 3-phosphate => Coenzyme A + LPA(a-13:0/0:0); catalyst: Glycerol-3-phosphate acyltransferase 1, mitochondrial (GPAM)
3. Anteisopentadecanoyl-CoA + LPA(a-13:0/0:0) => Coenzyme A + PA(a-13:0/a-15:0); catalyst: 1-acyl-sn-glycerol-3-phosphate acyltransferase epsilon (AGPAT5)
4. Cytidine triphosphate + PA(a-13:0/a-15:0) => CDP-DG(a-13:0/a-15:0) + Pyrophosphate; catalyst: Phosphatidate cytidylyltransferase 2 (CDS2); EC 2.7.7.41
5. CDP-DG(a-13:0/a-15:0) + Glycerol 3-phosphate => Cytidine monophosphate + PGP(a-13:0/a-15:0); catalyst: CDP-diacylglycerol--glycerol-3-phosphate 3-phosphatidyltransferase, mitochondrial (PGS1); EC 2.7.8.5
6. Water + PGP(a-13:0/a-15:0) => PG(a-13:0/a-15:0) + Phosphate; catalyst: Phosphatidylglycerophosphatase and protein-tyrosine phosphatase 1 (PTPMT1)
7. PG(a-13:0/a-15:0) + CDP-DG(a-21:0/i-22:0) => Cytidine monophosphate + CL(a-13:0/a-15:0/a-21:0/i-22:0); catalyst: Cardiolipin synthase (CRLS1)

Linked pathways
Glycolysis via Dihydroxyacetone phosphate

Proteins
Phosphatidate cytidylyltransferase 2 (CDS2, O95674); Cardiolipin synthase (CRLS1, Q9UJA2); CDP-diacylglycerol--glycerol-3-phosphate 3-phosphatidyltransferase, mitochondrial (PGS1, Q32NB8); Glycerol-3-phosphate acyltransferase 1, mitochondrial (GPAM, Q9HCL2); Glycerol-3-phosphate dehydrogenase [NAD(+)], cytoplasmic (GPD1, P21695); Phosphatidylglycerophosphatase and protein-tyrosine phosphatase 1 (PTPMT1, Q8WUK0); 1-acyl-sn-glycerol-3-phosphate acyltransferase epsilon (AGPAT5, Q9NUQ2)

Metabolites
Anteisopentadecanoyl-CoA; Anteisotridecanoyl-CoA; CDP-DG(a-13:0/a-15:0); CDP-DG(a-21:0/i-22:0); CL(a-13:0/a-15:0/a-21:0/i-22:0); Coenzyme A; Cytidine monophosphate; Cytidine triphosphate; Dihydroxyacetone phosphate; Glycerol 3-phosphate; Hydrogen Ion; LPA(a-13:0/0:0); NAD; NADH; PA(a-13:0/a-15:0); PG(a-13:0/a-15:0); PGP(a-13:0/a-15:0); Phosphate; Pyrophosphate; Water

References
PMID 16678169, PMID 21173190, PMID 22409430, PMID 18238778, PMID 16460752, PMID 24549054, PMID 7772607, PMID 14702039, PMID 17974005